AOryzifermentans (Anna-cell/mimeco): taurine biosynthesis II
Organism: an organism or community that the file does not name
3 reactions and 1 gene.

1. N,N-dimethylaniline,NADPH:oxygen oxidoreductase(N-oxide-forming) (rxn02398_c0), EC 1.14.13.8, 1.13.12.11
   H+ + O2 + NADPH + N,N-Dimethylaniline ⇌ H2O + NADP + N,N-Dimethylaniline N-oxide  (cytosol)
   Genes: WP_089179624.1

2. N,N,N-trimethylamine,NADPH:oxygen oxidoreductase (N-oxide-forming) (rxn03899_c0), EC 1.14.13.8, 1.13.12.11
   O2 + NADH + (CH3)3N → H2O + NAD + (CH3)3NO  (cytosol)
   Genes: WP_089179624.1

3. tamoxifen,NADPH:oxygen oxidoreductase (N-oxide-forming) (rxn11794_c0), EC 1.14.13.8, 1.13.12.11
   O2 + NADPH + Tamoxifen ⇌ H2O + NADP + Tamoxifen N-oxide  (cytosol)
   Genes: WP_089179624.1